iJL197 (jclachance/iJL208), a genome-scale metabolic model of an organism or community that the file does not name: subsystems with one or two reactions

Biomass and maintenance functions
1. ATP maintenance requirement, EC 3.6.1.15, 3.6.1.3, 3.6.1.5
   ATP + H2O => ADP + H+ + Phosphate  (cytosol)
2. Biomass objective function
   0.0004 10-Formyltetrahydrofolate [cytosol] + 0.0141109 1,2-Diacyl-sn-glycerol [cytosol] + 0.001 5-Formyltetrahydrofolate [cytosol] + 0.3199 Capsular polysaccharide M. florum [extracellular space] + 0.342076 L-Alanyl-tRNA(Ala) [cytosol] + 2.228e-12 S-Adenosyl-L-methionine [cytosol] + 0.0815901 L-Arginyl-tRNA(Arg) [cytosol] + 0.001 L-ascorbate-6-phosphate [cytosol] + 0.339866 L-Asparaginyl-tRNA(Asn) [cytosol] + 0.205108 L-Aspartyl-tRNA(Asp) [cytosol] + 0.160537 ATP [cytosol] + 0.0032 Calcium [cytosol] + 0.004737 Chloride [cytosol] + 0.001 Cardiolipin [cytosol] + 0.000576 CoA [cytosol] + 0.003158 Co2+ [cytosol] + 0.000120796 N-acylsphingosine/Ceramide [cytosol] + 0.117192 CTP [cytosol] + 0.0394483 L-Cysteinyl-tRNA(Cys) [cytosol] + 0.0626996 dATP [cytosol] + 0.0246069 dCTP [cytosol] + 0.0224071 dGTP [cytosol] + 0.0641777 dTTP [cytosol] + FAD [cytosol] + 0.0034 Fe3+ [cytosol] + 2.228e-12 N-Formylmethionyl-tRNA [cytosol] + 0.118348 L-Glutaminyl-tRNA(Gln) [cytosol] + 0.26136 L-Glutamyl-tRNA(Glu) [cytosol] + 0.414111 Glycyl-tRNA(Gly) [cytosol] + 0.150266 GTP [cytosol] + 0.0453561 L-Histidyl-tRNA(His) [cytosol] + 0.520291 L-Isoleucyl-tRNA(Ile) [cytosol] + 0.7063 potassium [cytosol] + 0.451932 L-Leucyl-tRNA(Leu) [cytosol] + 0.001 lipoate (protein bound) [cytosol] + 4.15326e-05 LysoPhosphatidylinositol 3,4,5-triphosphate [cytosol] + 0.399367 L-Lysine-tRNA (Lys) [cytosol] + 0.100479 L-Methionyl-tRNA (Met) [cytosol] + 0.1017 magnesium [cytosol] + 0.000223 5,10-Methylenetetrahydrofolate [cytosol] + 0.003158 Mn2+ [cytosol] + 0.003158 Molybdate [cytosol] + 0.001 Sodium [cytosol] + 0.0009 NAD+ [cytosol] + 0.0162 NADP+ [cytosol] + 0.003158 Nickel [cytosol] + 0.001 Ornithine [cytosol] + 5.09027e-05 1,2-dioctadecanoyl-sn-glycerol 3-phosphate/Phosphatidic acid [cytosol] + 0.000302875 Phosphatidylinositol 3,4,5-triphosphate [cytosol] + 6.97993e-05 1-Phosphatidyl-D-myo-inositol [cytosol] + 0.001 Pantetheine 4'-phosphate [cytosol] + 0.00395416 Phosphatidylcholine [cytosol] + 0.00172846 Phosphatidylglycerol [cytosol] + 0.230462 L-Phenylalanyl-tRNA(Phe) [cytosol] + 0.124751 L-Prolyl-tRNA(Pro) [cytosol] + 0.035 Putrescine [cytosol] + 0.000223 Riboflavin [cytosol] + 0.001 Sulfur [cytosol] + 0.376359 L-Seryl-tRNA(Ser) [cytosol] + 0.00686844 Sphingomyelin betaine [cytosol] + 0.007 Spermidine [cytosol] + 0.000223 5,6,7,8-Tetrahydrofolate [cytosol] + 0.000223 Thiamine diphosphate [cytosol] + 0.25926 L-Threonyl-tRNA(Thr) [cytosol] + 0.0393932 L-Tryptophanyl-tRNA(Trp) [cytosol] + 0.138592 L-Tyrosyl-tRNA(Tyr) [cytosol] + 0.135523 UTP [cytosol] + 0.305255 L-Valyl-tRNA(Val) [cytosol] + 0.003158 Zinc [cytosol] => 0.118348 L-Glutamyl-tRNA(Gln) [cytosol] + 0.342076 tRNA(Ala) [cytosol] + 0.0815901 tRNA(Arg) [cytosol] + 0.339866 tRNA(Asn) [cytosol] + 0.205108 tRNA(Asp) [cytosol] + 0.0394483 tRNA(Cys) [cytosol] + 0.26136 tRNA (Glu) [cytosol] + 0.414111 tRNA(Gly) [cytosol] + 0.0453561 tRNA(His) [cytosol] + 0.520291 tRNA(Ile) [cytosol] + 0.451932 tRNA(Leu) [cytosol] + 0.399367 tRNA(Lys) [cytosol] + 0.100479 tRNA(Met) [cytosol] + 0.230462 tRNA(Phe) [cytosol] + 0.124751 tRNA(Pro) [cytosol] + 0.376359 tRNA(Ser) [cytosol] + 0.25926 tRNA(Thr) [cytosol] + 0.0393932 tRNA(Trp) [cytosol] + 0.138592 tRNA(Tyr) [cytosol] + 0.305255 tRNA(Val) [cytosol]

Energy Metabolism
1. ATP synthase (four protons for one ATP), EC 3.6.3.14
   ADP [cytosol] + 4 H+ [extracellular space] + Phosphate [cytosol] <=> ATP [cytosol] + H2O [cytosol] + 3 H+ [cytosol]
   Genes: atpA and atpG and Mfl115 and Mfl116 and atpF and atpE and atpB and atpH

Sulfur Metabolism
1. Cysteine desulfurase
   L-Cysteine <=> L-Alanine + Sulfur  (cytosol)
   Genes: Mfl248

Anaplerotic Reactions
1. inorganic diphosphatase, EC 3.6.1.1
   H2O + Diphosphate => H+ + 2 Phosphate  (cytosol)
   Genes: ppa